AGORA2 Lachnoclostridium nov ERR171281: Folate metabolism
Organism: Lachnoclostridium nov ERR171281
22 reactions and 23 genes.
Reactions are grouped by the subsystem they have in other AGORA2 strains.

- chorismate + L-glutamine → 4-amino-4-deoxychorismate + L-glutamate in the cytoplasm. 4-amino-4-deoxychorismate synthase (EC 2.6.1.85), encoded by ERR171281.contigs.RAST.CDS.5255 or ERR171281.contigs.RAST.CDS.1110 or ERR171281.contigs.RAST.CDS.5254.
- 4-amino-4-deoxychorismate → 4-Aminobenzoate + proton + Pyruvate in the cytoplasm. 4-aminobenzoate synthase (EC 4.1.3.38), encoded by ERR171281.contigs.RAST.CDS.5253.
- 2-Amino-4-hydroxy-6-hydroxymethyl-7,8-dihydropteridine + 4-Aminobenzoate → Dihydropteroate + Water in the cytoplasm. dihydropteroate synthase (EC 2.5.1.15), encoded by ERR171281.contigs.RAST.CDS.1823.
- ATP + Dihydropteroate + L-glutamate → ADP + 7,8-Dihydrofolate + proton + hydrogenphosphate in the cytoplasm. dihydrofolate synthase (EC 6.3.2.12), encoded by (ERR171281.contigs.RAST.CDS.2496 or ERR171281.contigs.RAST.CDS.3449) and (ERR171281.contigs.RAST.CDS.3449 or ERR171281.contigs.RAST.CDS.2496).
- 7,8-Dihydrofolate + Nicotinamide adenine dinucleotide phosphate ⇌ Folate + Nicotinamide adenine dinucleotide phosphate - reduced in the cytoplasm. dihydrofolate reductase (EC 1.5.1.3), encoded by ERR171281.contigs.RAST.CDS.1178 or ERR171281.contigs.RAST.CDS.1576 or ERR171281.contigs.RAST.CDS.592.
- 7,8-Dihydrofolate + proton + Nicotinamide adenine dinucleotide phosphate - reduced ⇌ Nicotinamide adenine dinucleotide phosphate + 5,6,7,8-Tetrahydrofolate in the cytoplasm. Dihydrofolate Reductase (EC 1.5.1.3), encoded by ERR171281.contigs.RAST.CDS.1576 or ERR171281.contigs.RAST.CDS.592 or ERR171281.contigs.RAST.CDS.1178.
- ATP + L-glutamate + 5,6,7,8-Tetrahydrofolate → ADP + proton + hydrogenphosphate + Tetrahydrofolyl-[Glu](2) in the cytoplasm. TetrahydrofolateL-glutamate gamma-ligase (ADP-forming) (EC 6.3.2.17), encoded by (ERR171281.contigs.RAST.CDS.2496 or ERR171281.contigs.RAST.CDS.3449) and (ERR171281.contigs.RAST.CDS.3449 or ERR171281.contigs.RAST.CDS.2496).
- ATP + Formate + 5,6,7,8-Tetrahydrofolate → 10-Formyltetrahydrofolate + ADP + hydrogenphosphate in the cytoplasm. Formate-Tetrahydrofolate Ligase (EC 6.3.2.17), encoded by ERR171281.contigs.RAST.CDS.3383 or ERR171281.contigs.RAST.CDS.2154.
- 10-Formyltetrahydrofolate + ATP + 4 L-glutamate → 10-formyltetrahydrofolate-[Glu](5) + ADP + 3 Water + proton + hydrogenphosphate in the cytoplasm. Folylpolyglutamate Synthetase (10Fthf) (EC 6.3.2.17), encoded by (ERR171281.contigs.RAST.CDS.2496 or ERR171281.contigs.RAST.CDS.3449) and (ERR171281.contigs.RAST.CDS.3449 or ERR171281.contigs.RAST.CDS.2496).
- Water + 5,10-Methenyltetrahydrofolate ⇌ 10-Formyltetrahydrofolate + proton in the cytoplasm. Methenyltetrahydrofolate Cyclohydrolase (EC 3.5.4.9), encoded by ERR171281.contigs.RAST.CDS.3383 or ERR171281.contigs.RAST.CDS.2154 or ((ERR171281.contigs.RAST.CDS.4940 or ERR171281.contigs.RAST.CDS.2155) and (ERR171281.contigs.RAST.CDS.4940 or ERR171281.contigs.RAST.CDS.2155)).
- 2-Amino-4-hydroxy-6-hydroxymethyl-7,8-dihydropteridine diphosphate + 4-Aminobenzoate → Dihydropteroate + Diphosphate in the cytoplasm. dihydropteroate synthase (EC 2.5.1.15), encoded by ERR171281.contigs.RAST.CDS.1823.
- 7,8-dihydroneopterin 3-triphosphate(4-) + 3 Water → Dihydroneopterin + 2 proton + 3 hydrogenphosphate in the cytoplasm. alkaline phosphatase (Dihydroneopterin) (EC 3.1.3.1), encoded by ERR171281.contigs.RAST.CDS.4697.
- Dihydroneopterin → 2-Amino-4-hydroxy-6-hydroxymethyl-7,8-dihydropteridine + glycolaldehyde in the cytoplasm. dihydroneopterin aldolase (EC 4.1.2.25), encoded by ERR171281.contigs.RAST.CDS.1824.
- 2-Amino-4-hydroxy-6-hydroxymethyl-7,8-dihydropteridine + ATP → 2-Amino-4-hydroxy-6-hydroxymethyl-7,8-dihydropteridine diphosphate + AMP + proton in the cytoplasm. 2-amino-4-hydroxy-6-hydroxymethyldihydropteridine diphosphokinase (EC 2.7.6.3), encoded by ERR171281.contigs.RAST.CDS.1825.
- meso-2,6-Diaminoheptanedioate + Water + Nicotinamide adenine dinucleotide phosphate ⇌ proton + L-2-Amino-6-oxopimelate + Nicotinamide adenine dinucleotide phosphate - reduced + Ammonium in the cytoplasm. Meso-diaminopimelate D-dehydrogenase (EC 1.4.1.16), encoded by ERR171281.contigs.RAST.CDS.1671.
- 5-formyltetrahydrofolate(2-) + ATP → ADP + 5,10-Methenyltetrahydrofolate + hydrogenphosphate in the cytoplasm. 5-Formethyltetrahydrofolate Cyclo-Ligase (EC 6.3.3.2), encoded by ERR171281.contigs.RAST.CDS.1989 or ERR171281.contigs.RAST.CDS.3548.
- 5,10-Methylenetetrahydrofolate + Nicotinamide adenine dinucleotide phosphate ⇌ 5,10-Methenyltetrahydrofolate + Nicotinamide adenine dinucleotide phosphate - reduced in the cytoplasm. Methylenetetrahydrofolate Dehydrogenase (NADP) (EC 1.5.1.5), encoded by (ERR171281.contigs.RAST.CDS.4940 or ERR171281.contigs.RAST.CDS.2155) and (ERR171281.contigs.RAST.CDS.4940 or ERR171281.contigs.RAST.CDS.2155).
- 5-Methyltetrahydrofolate + Nicotinamide adenine dinucleotide phosphate ⇌ 2 proton + 5,10-Methylenetetrahydrofolate + Nicotinamide adenine dinucleotide phosphate - reduced in the cytoplasm. methylenetetrahydrofolate reductase NADPH2 (EC 1.5.1.20), encoded by ERR171281.contigs.RAST.CDS.1953 or ERR171281.contigs.RAST.CDS.1367.
- GTP + Water → Formamidopyrimidine nucleoside triphosphate in the cytoplasm. GTP 7, 8-8, 9-Dihydrolase (EC 3.5.4.16), encoded by ERR171281.contigs.RAST.CDS.5408.
- Formamidopyrimidine nucleoside triphosphate + Water → 2,5-Diaminopyrimidine nucleoside triphosphate + Formate + proton in the cytoplasm. Formamidopyrimidine Nucleoside Triphosphate 7, 8-8, 9-Dihydrolase (EC 3.5.4.16), encoded by ERR171281.contigs.RAST.CDS.5408.
- 2,5-Diaminopyrimidine nucleoside triphosphate → 2,5-Diamino-6-(5-triphosphoryl-3,4-trihydroxy-2-oxopentyl)- amino-4-oxopyrimidine in the cytoplasm. GTP 7, 8-8, 9-Dihydrolase (EC 3.5.4.16), encoded by ERR171281.contigs.RAST.CDS.5408.
- 7,8-dihydroneopterin 3-triphosphate(4-) + Water → 2,5-Diamino-6-(5-triphosphoryl-3,4-trihydroxy-2-oxopentyl)- amino-4-oxopyrimidine in the cytoplasm. 2-Amino-4-Hydroxy-6- (Erythro-1, 2, 3-Trihydroxypropyl) Dihydropteridine Triphosphate 7, 8-8, 9-Dihydrolase (EC 3.5.4.16), encoded by ERR171281.contigs.RAST.CDS.5408.

Genes: ERR171281.contigs.RAST.CDS.5253, ERR171281.contigs.RAST.CDS.5255, ERR171281.contigs.RAST.CDS.1110, ERR171281.contigs.RAST.CDS.5254, ERR171281.contigs.RAST.CDS.4697, ERR171281.contigs.RAST.CDS.1671, ERR171281.contigs.RAST.CDS.1178, ERR171281.contigs.RAST.CDS.1576, ERR171281.contigs.RAST.CDS.592, ERR171281.contigs.RAST.CDS.2496, ERR171281.contigs.RAST.CDS.3449, ERR171281.contigs.RAST.CDS.1824, ERR171281.contigs.RAST.CDS.1823, ERR171281.contigs.RAST.CDS.1989, ERR171281.contigs.RAST.CDS.3548, ERR171281.contigs.RAST.CDS.3383, ERR171281.contigs.RAST.CDS.2154, ERR171281.contigs.RAST.CDS.1825, ERR171281.contigs.RAST.CDS.1953, ERR171281.contigs.RAST.CDS.1367, ERR171281.contigs.RAST.CDS.4940, ERR171281.contigs.RAST.CDS.2155, ERR171281.contigs.RAST.CDS.5408